One subsystem of Nostoc-punctiforme (paromita98/RECONSTRUCTION-OF-GENOME-SCALE-METABOLIC-MODEL), a genome-scale metabolic model of Nostoc punctiforme: 19 reactions.

1. Succinyl-CoA:acetyl-CoA C-acyltransferase, EC 2.3.1.16
   CoA + 3-Oxoadipyl-CoA => Acetyl-CoA + Succinyl-CoA  (cytosol)

2. acetyl-CoA:propanoyl-CoA 2-C-acetyltransferase, EC 2.3.1.16
   Acetyl-CoA + Propionyl-CoA <=> CoA + 2-Methylacetoacetyl-CoA  (cytosol)

3. butanoyl-CoA:acetyl-CoA C-butanoyltransferase, EC 2.3.1.16
   Acetyl-CoA + Butyryl-CoA <=> CoA + 3-Oxohexanoyl-CoA  (cytosol)

4. Octanoyl-CoA:acetyl-CoA C-acyltransferase, EC 2.3.1.16
   Acetyl-CoA + Octanoyl-CoA <=> CoA + 3-Oxodecanoyl-CoA  (cytosol)

5. myristoyl-CoA:acetylCoA C-myristoyltransferase, EC 2.3.1.16
   Acetyl-CoA + Myristoyl-CoA <=> CoA + 3-Oxopalmitoyl-CoA  (cytosol)

6. Decanoyl-CoA:acetyl-CoA C-acyltransferase, EC 2.3.1.16
   Acetyl-CoA + Decanoyl-CoA <=> CoA + 3-Oxododecanoyl-CoA  (cytosol)

7. Hexanoyl-CoA:acetyl-CoA C-acyltransferase, EC 2.3.1.16
   Acetyl-CoA + Hexanoyl-CoA <=> CoA + 3-Oxooctanoyl-CoA  (cytosol)

8. rxn03796, EC 2.3.1.16
   CoA + Benzoyl acetyl-CoA <=> H+ + Acetyl-CoA + Benzoyl-CoA  (cytosol)

9. Acyl-CoA:acetyl-CoA C-acyltransferase, EC 2.3.1.16
   Acetyl-CoA + Acyl-CoA <=> CoA + 3-Oxoacyl-CoA  (cytosol)

10. Lauroyl-CoA:acetyl-CoA C-acyltransferase, EC 2.3.1.16
   Acetyl-CoA + Lauroyl-CoA <=> CoA + 3-Oxotetradecanoyl-CoA  (cytosol)

11. rxn07681, EC 2.3.1.16
   Acetyl-CoA + OPC6-CoA <=> CoA + 3-Oxo-OPC8-CoA  (cytosol)

12. rxn07685, EC 2.3.1.16
   Acetyl-CoA + OPC4-CoA <=> CoA + 3-Oxo-OPC6-CoA  (cytosol)

13. rxn07689, EC 2.3.1.16
   Acetyl-CoA + (+)-7-Isojasmonic acid CoA <=> CoA + 3-Oxo-OPC4-CoA  (cytosol)

14. rxn07727, EC 2.3.1.16
   Acetyl-CoA + (4Z,7Z,10Z,13Z,16Z,19Z)-Docosahexaenoyl-CoA <=> CoA + (6Z,9Z,12Z,15Z,18Z,21Z)-3-Oxotetracosahexa-6,9,12,15,18,21-enoyl-CoA  (cytosol)

15. rxn07743, EC 2.3.1.16
   Acetyl-CoA + (4Z,7Z,10Z,13Z,16Z)-Docosapentaenoyl-CoA <=> CoA + (6Z,9Z,12Z,15Z,18Z)-3-Oxotetracosapenta-6,9,12,15,18-enoyl-CoA  (cytosol)

16. 7-methyl-3-oxo-6-octenoyl-CoA:acetyl-CoA C-acyltransferase, EC 2.3.1.16
   CoA + 7-Methyl-3-oxo-6-octenoyl-CoA <=> Acetyl-CoA + 5-Methylhex-4-enoyl-CoA  (cytosol)

17. 3-methylcrotonyl-CoA:acetyl-CoA C-acyltransferase, EC 2.3.1.16
   CoA + 5-Methyl-3-oxo-4-hexenoyl-CoA <=> H+ + Acetyl-CoA + Dimethylacryloyl-CoA  (cytosol)

18. acetyl-CoA C-acyltransferase, putative / 3-ketoacyl-CoA thiolase, putative, EC 2.3.1.16
   CoA + 3alpha,7alpha-Dihydroxy-5beta-24-oxocholestanoyl-CoA => Propionyl-CoA + Chenodeoxyglycocholoyl-CoA  (cytosol)

19. 3-ketoacyl-CoA thiolase, EC 2.3.1.16
   CoA + 3-Oxostearoyl-CoA => H+ + Acetyl-CoA + Palmitoyl-CoA  (cytosol)

Subsystem: fatty acid beta-oxidation (peroxisome, yeast)